Pathway: Phenylalanine, tyrosine and tryptophan biosynthesis - Arthrobacter sp. ERGS1:01
KEGG pathway are00400
Organism: Arthrobacter sp. ERGS1:01 (Prokaryotes > Bacteria > Actinomycetota > Arthrobacter)
Projected from a reference pathway through KEGG orthologs, so not all of it need apply to this organism.
Class: Metabolism > Amino acid metabolism

[Shikimate pathway, phosphoenolpyruvate + erythrose-4P => chorismate (module M00022, complete in this genome)]
(1) Phosphoenolpyruvate + D-Erythrose 4-phosphate => 2-Dehydro-3-deoxy-D-arabino-heptonate 7-phosphate. Phosphoenolpyruvate + D-Erythrose 4-phosphate + H2O <=> 2-Dehydro-3-deoxy-D-arabino-heptonate 7-phosphate + Orthophosphate (R01826, EC 2.5.1.54). Catalysed by 3-deoxy-7-phosphoheptulonate synthase: AL755_08175, AL755_19925.
(2) 2-Dehydro-3-deoxy-D-arabino-heptonate 7-phosphate => 3-Dehydroquinate. 2-Dehydro-3-deoxy-D-arabino-heptonate 7-phosphate <=> 3-Dehydroquinate + Orthophosphate (R03083, EC 4.2.3.4). Catalysed by 3-dehydroquinate synthase: AL755_12440.
(3) 3-Dehydroquinate <=> 3-Dehydroshikimate. 3-Dehydroquinate <=> 3-Dehydroshikimate + H2O (R03084, EC 4.2.1.10). Catalysed by 3-dehydroquinate dehydratase II: AL755_20250.
(4) 3-Dehydroshikimate <=> Shikimate. Reaction R02413. No gene is listed for this step.
(5) Shikimate => Shikimate 3-phosphate. ATP + Shikimate <=> ADP + Shikimate 3-phosphate (R02412, EC 2.7.1.71). Catalysed by shikimate kinase: AL755_12445.
(6) Shikimate 3-phosphate <=> 5-O-(1-Carboxyvinyl)-3-phosphoshikimate. Phosphoenolpyruvate + Shikimate 3-phosphate <=> Orthophosphate + 5-O-(1-Carboxyvinyl)-3-phosphoshikimate (R03460, EC 2.5.1.19). Catalysed by 3-phosphoshikimate 1-carboxyvinyltransferase: AL755_16095.
(7) 5-O-(1-Carboxyvinyl)-3-phosphoshikimate => Chorismate. 5-O-(1-Carboxyvinyl)-3-phosphoshikimate <=> Chorismate + Orthophosphate (R01714, EC 4.2.3.5). Catalysed by chorismate synthase: AL755_12450.

[Tryptophan biosynthesis, chorismate => tryptophan (module M00023, partly present)]
(1) Chorismate => Anthranilate. Chorismate + Ammonia <=> Anthranilate + Pyruvate + H2O (R00985, EC 4.1.3.27). Catalysed by anthranilate synthase component I: AL755_09155. Alternatively: Chorismate + L-Glutamine <=> Anthranilate + Pyruvate + L-Glutamate (R00986, EC 4.1.3.27). Catalysed by anthranilate synthase component I: AL755_09155.
(2) Anthranilate <=> N-(5-Phospho-D-ribosyl)anthranilate. N-(5-Phospho-D-ribosyl)anthranilate + Diphosphate <=> Anthranilate + 5-Phospho-alpha-D-ribose 1-diphosphate (R01073, EC 2.4.2.18). Catalysed by anthranilate phosphoribosyltransferase: AL755_12080.
(3) N-(5-Phospho-D-ribosyl)anthranilate <=> 1-(2-Carboxyphenylamino)-1-deoxy-D-ribulose 5-phosphate (R03509, EC 5.3.1.24). Catalysed by phosphoribosylanthranilate isomerase: AL755_17890; phosphoribosyl isomerase A: AL755_07500.
(4) 1-(2-Carboxyphenylamino)-1-deoxy-D-ribulose 5-phosphate <=> Indoleglycerol phosphate. 1-(2-Carboxyphenylamino)-1-deoxy-D-ribulose 5-phosphate <=> Indoleglycerol phosphate + CO2 + H2O (R03508, EC 4.1.1.48). Catalysed by indole-3-glycerol phosphate synthase: AL755_09170.
(5) Indoleglycerol phosphate <=> L-Tryptophan. L-Serine + Indoleglycerol phosphate <=> L-Tryptophan + D-Glyceraldehyde 3-phosphate + H2O (R02722, EC 4.2.1.20). Catalysed by tryptophan synthase alpha chain: AL755_09180; tryptophan synthase beta chain: AL755_09175.

[Further reactions]
- Prephenate => Phenylpyruvate. Prephenate <=> Phenylpyruvate + H2O + CO2 (R01373, EC 4.2.1.51). Catalysed by prephenate dehydratase: AL755_00660.
- Phenylpyruvate <=> L-Phenylalanine. L-Phenylalanine + 2-Oxoglutarate <=> Phenylpyruvate + L-Glutamate (R00694, EC 2.6.1.1, 2.6.1.9). Catalysed by aspartate aminotransferase: AL755_21145, AL755_18860; histidinol-phosphate aminotransferase: AL755_15020, AL755_07485, AL755_21280.
- Prephenate <=> 3-(4-Hydroxyphenyl)pyruvate. Prephenate + NAD+ <=> 3-(4-Hydroxyphenyl)pyruvate + CO2 + NADH + H+ (R01728, EC 1.3.1.12). Catalysed by prephenate dehydrogenase: AL755_08035.
- 3-(4-Hydroxyphenyl)pyruvate <=> L-Tyrosine. L-Tyrosine + 2-Oxoglutarate <=> 3-(4-Hydroxyphenyl)pyruvate + L-Glutamate (R00734, EC 2.6.1.1, 2.6.1.9). Catalysed by aspartate aminotransferase: AL755_21145, AL755_18860; histidinol-phosphate aminotransferase: AL755_15020, AL755_07485, AL755_21280.
- L-Arogenate => L-Phenylalanine. L-Arogenate <=> L-Phenylalanine + H2O + CO2 (R00691, EC 4.2.1.51). Catalysed by prephenate dehydratase: AL755_00660.
- Indoleglycerol phosphate <=> Indole. Indoleglycerol phosphate <=> Indole + D-Glyceraldehyde 3-phosphate (R02340, EC 4.2.1.20). Catalysed by tryptophan synthase alpha chain: AL755_09180; tryptophan synthase beta chain: AL755_09175.
- Indole => L-Tryptophan. L-Serine + Indole <=> L-Tryptophan + H2O (R00674, EC 4.2.1.20). Catalysed by tryptophan synthase alpha chain: AL755_09180; tryptophan synthase beta chain: AL755_09175.

[Modules complete in this genome]
- Shikimate pathway, phosphoenolpyruvate + erythrose-4P => chorismate (M00022)
